Pathway: Biosynthesis of amino acids - Streptomyces genisteinicus
KEGG pathway sgj01230
Organism: Streptomyces genisteinicus (Prokaryotes > Bacteria > Actinomycetota > Streptomyces)
Derived from the reference map by orthology, which does not show that the pathway is active here.
Class: Pathway map

[Valine/isoleucine biosynthesis, pyruvate => valine / 2-oxobutanoate => isoleucine (module M00019, complete in this genome)]
(1) Pyruvate => (S)-2-Acetolactate. (S)-2-Acetolactate + CO2 <=> 2 Pyruvate (R00226, EC 2.2.1.6). Catalysed by acetolactate synthase I/II/III large subunit: IAG43_10955, IAG43_22725, IAG43_30185; acetolactate synthase I/III small subunit: ilvN (IAG43_22730).
(2) (S)-2-Acetolactate <=> 3-Hydroxy-3-methyl-2-oxobutanoic acid (R05071, EC 1.1.1.86). Catalysed by ketol-acid reductoisomerase: ilvC (IAG43_22735).
(3) 3-Hydroxy-3-methyl-2-oxobutanoic acid => (R)-2,3-Dihydroxy-3-methylbutanoate. (R)-2,3-Dihydroxy-3-methylbutanoate + NADP+ <=> 3-Hydroxy-3-methyl-2-oxobutanoic acid + NADPH + H+ (R04440, EC 1.1.1.86). Catalysed by ketol-acid reductoisomerase: ilvC.
- Alternative to steps 2-3: (S)-2-Acetolactate => (R)-2,3-Dihydroxy-3-methylbutanoate. (R)-2,3-Dihydroxy-3-methylbutanoate + NADP+ <=> (S)-2-Acetolactate + NADPH + H+ (R04439, EC 1.1.1.86). Catalysed by ketol-acid reductoisomerase: ilvC.
(4) (R)-2,3-Dihydroxy-3-methylbutanoate => 3-Methyl-2-oxobutanoic acid. (R)-2,3-Dihydroxy-3-methylbutanoate <=> 3-Methyl-2-oxobutanoic acid + H2O (R04441, EC 4.2.1.9). Catalysed by dihydroxy-acid dehydratase: ilvD (IAG43_17790).
(5) 3-Methyl-2-oxobutanoic acid <=> L-Valine. L-Valine + 2-Oxoglutarate <=> 3-Methyl-2-oxobutanoic acid + L-Glutamate (R01214, EC 2.6.1.42). Catalysed by branched-chain amino acid aminotransferase: IAG43_05065, IAG43_22785, IAG43_29455.
(6) New starting compound: 2-Oxobutanoate => (S)-2-Aceto-2-hydroxybutanoate. Pyruvate + 2-Oxobutanoate <=> (S)-2-Aceto-2-hydroxybutanoate + CO2 (R08648, EC 2.2.1.6). Catalysed by acetolactate synthase I/II/III large subunit: IAG43_10955, IAG43_22725, IAG43_30185; acetolactate synthase I/III small subunit: ilvN.
(7) (S)-2-Aceto-2-hydroxybutanoate <=> (R)-3-Hydroxy-3-methyl-2-oxopentanoate (R05069, EC 1.1.1.86). Catalysed by ketol-acid reductoisomerase: ilvC.
(8) (R)-3-Hydroxy-3-methyl-2-oxopentanoate => (R)-2,3-Dihydroxy-3-methylpentanoate. (R)-2,3-Dihydroxy-3-methylpentanoate + NADP+ <=> (R)-3-Hydroxy-3-methyl-2-oxopentanoate + NADPH + H+ (R05068, EC 1.1.1.86). Catalysed by ketol-acid reductoisomerase: ilvC.
(9) (R)-2,3-Dihydroxy-3-methylpentanoate => (S)-3-Methyl-2-oxopentanoic acid. (R)-2,3-Dihydroxy-3-methylpentanoate <=> (S)-3-Methyl-2-oxopentanoic acid + H2O (R05070, EC 4.2.1.9). Catalysed by dihydroxy-acid dehydratase: ilvD.
(10) (S)-3-Methyl-2-oxopentanoic acid <=> L-Isoleucine. L-Isoleucine + 2-Oxoglutarate <=> (S)-3-Methyl-2-oxopentanoic acid + L-Glutamate (R02199, EC 2.6.1.42). Catalysed by branched-chain amino acid aminotransferase: IAG43_05065, IAG43_22785, IAG43_29455.

[Lysine biosynthesis, succinyl-DAP pathway, aspartate => lysine (module M00016, complete in this genome)]
(1) L-Aspartate => 4-Phospho-L-aspartate. ATP + L-Aspartate <=> ADP + 4-Phospho-L-aspartate (R00480, EC 2.7.2.4). Catalysed by aspartate kinase: IAG43_16750.
(2) 4-Phospho-L-aspartate => L-Aspartate 4-semialdehyde. L-Aspartate 4-semialdehyde + Orthophosphate + NADP+ <=> 4-Phospho-L-aspartate + NADPH + H+ (R02291, EC 1.2.1.11). Catalysed by aspartate-semialdehyde dehydrogenase: IAG43_10485, IAG43_16755.
(3) L-Aspartate 4-semialdehyde => (2S,4S)-4-Hydroxy-2,3,4,5-tetrahydrodipicolinate. L-Aspartate 4-semialdehyde + Pyruvate <=> (2S,4S)-4-Hydroxy-2,3,4,5-tetrahydrodipicolinate + H2O (R10147, EC 4.3.3.7). Catalysed by 4-hydroxy-tetrahydrodipicolinate synthase: IAG43_03655, dapA (IAG43_06955), dapA (IAG43_23675), IAG43_28755.
(4) (2S,4S)-4-Hydroxy-2,3,4,5-tetrahydrodipicolinate => 2,3,4,5-Tetrahydrodipicolinate. 2,3,4,5-Tetrahydrodipicolinate + NAD+ + H2O <=> (2S,4S)-4-Hydroxy-2,3,4,5-tetrahydrodipicolinate + NADH + H+ (R04198, EC 1.17.1.8). Catalysed by 4-hydroxy-tetrahydrodipicolinate reductase: IAG43_23650. Alternatively: 2,3,4,5-Tetrahydrodipicolinate + NADP+ + H2O <=> (2S,4S)-4-Hydroxy-2,3,4,5-tetrahydrodipicolinate + NADPH + H+ (R04199, EC 1.17.1.8). Catalysed by 4-hydroxy-tetrahydrodipicolinate reductase: IAG43_23650.
(5) 2,3,4,5-Tetrahydrodipicolinate => N-Succinyl-2-L-amino-6-oxoheptanedioate. Succinyl-CoA + 2,3,4,5-Tetrahydrodipicolinate + H2O <=> CoA + N-Succinyl-2-L-amino-6-oxoheptanedioate (R04365, EC 2.3.1.117). Catalysed by 2,3,4,5-tetrahydropyridine-2,6-dicarboxylate N-succinyltransferase: dapD (IAG43_06975).
(6) N-Succinyl-2-L-amino-6-oxoheptanedioate => N-Succinyl-LL-2,6-diaminoheptanedioate. N-Succinyl-LL-2,6-diaminoheptanedioate + 2-Oxoglutarate <=> N-Succinyl-2-L-amino-6-oxoheptanedioate + L-Glutamate (R04475, EC 2.6.1.17). Catalysed by acetylornithine/N-succinyldiaminopimelate aminotransferase: IAG43_05240; N-succinyldiaminopimelate aminotransferase: IAG43_16535.
(7) N-Succinyl-LL-2,6-diaminoheptanedioate => LL-2,6-Diaminoheptanedioate. N-Succinyl-LL-2,6-diaminoheptanedioate + H2O <=> Succinate + LL-2,6-Diaminoheptanedioate (R02734, EC 3.5.1.18). Catalysed by succinyl-diaminopimelate desuccinylase: IAG43_20970.
(8) LL-2,6-Diaminoheptanedioate <=> meso-2,6-Diaminoheptanedioate (R02735, EC 5.1.1.7). Catalysed by diaminopimelate epimerase: IAG43_23890.
(9) meso-2,6-Diaminoheptanedioate => L-Lysine. meso-2,6-Diaminoheptanedioate <=> L-Lysine + CO2 (R00451, EC 4.1.1.20). Catalysed by diaminopimelate decarboxylase: IAG43_02575, lysA (IAG43_21825), IAG43_27835, IAG43_33885.

[Histidine biosynthesis, PRPP => histidine (module M00026, complete in this genome)]
(1) 5-Phospho-alpha-D-ribose 1-diphosphate => 1-(5-Phospho-D-ribosyl)-ATP. 1-(5-Phospho-D-ribosyl)-ATP + Diphosphate <=> ATP + 5-Phospho-alpha-D-ribose 1-diphosphate (R01071, EC 2.4.2.17). Catalysed by ATP phosphoribosyltransferase: IAG43_04560.
(2) 1-(5-Phospho-D-ribosyl)-ATP => Phosphoribosyl-AMP. 1-(5-Phospho-D-ribosyl)-ATP + H2O <=> Phosphoribosyl-AMP + Diphosphate (R04035, EC 3.6.1.31). Catalysed by phosphoribosyl-ATP pyrophosphohydrolase: IAG43_04565.
(3) Phosphoribosyl-AMP => 5-(5-Phospho-D-ribosylaminoformimino)-1-(5-phosphoribosyl)-imidazole-4-carboxamide. Phosphoribosyl-AMP + H2O <=> 5-(5-Phospho-D-ribosylaminoformimino)-1-(5-phosphoribosyl)-imidazole-4-carboxamide (R04037, EC 3.5.4.19). Catalysed by phosphoribosyl-AMP cyclohydrolase: hisI (IAG43_07585).
(4) 5-(5-Phospho-D-ribosylaminoformimino)-1-(5-phosphoribosyl)-imidazole-4-carboxamide <=> N-(5'-Phospho-D-1'-ribulosylformimino)-5-amino-1-(5''-phospho-D-ribosyl)-4-imidazolecarboxamide (R04640, EC 5.3.1.16). Catalysed by phosphoribosyl isomerase A: priA (IAG43_07610).
(5) N-(5'-Phospho-D-1'-ribulosylformimino)-5-amino-1-(5''-phospho-D-ribosyl)-4-imidazolecarboxamide => D-erythro-1-(Imidazol-4-yl)glycerol 3-phosphate. N-(5'-Phospho-D-1'-ribulosylformimino)-5-amino-1-(5''-phospho-D-ribosyl)-4-imidazolecarboxamide + L-Glutamine <=> D-erythro-1-(Imidazol-4-yl)glycerol 3-phosphate + 1-(5'-Phosphoribosyl)-5-amino-4-imidazolecarboxamide + L-Glutamate (R04558, EC 4.3.2.10). Catalysed by imidazole glycerol-phosphate synthase subunit HisF: hisF (IAG43_07600); imidazole glycerol-phosphate synthase subunit HisH: hisH (IAG43_07615).
(6) D-erythro-1-(Imidazol-4-yl)glycerol 3-phosphate => 3-(Imidazol-4-yl)-2-oxopropyl phosphate. D-erythro-1-(Imidazol-4-yl)glycerol 3-phosphate <=> 3-(Imidazol-4-yl)-2-oxopropyl phosphate + H2O (R03457, EC 4.2.1.19). Catalysed by imidazoleglycerol-phosphate dehydratase: hisB (IAG43_07625).
(7) 3-(Imidazol-4-yl)-2-oxopropyl phosphate => L-Histidinol phosphate. L-Histidinol phosphate + 2-Oxoglutarate <=> 3-(Imidazol-4-yl)-2-oxopropyl phosphate + L-Glutamate (R03243, EC 2.6.1.9). Catalysed by histidinol-phosphate aminotransferase: IAG43_06820, IAG43_07630, hisC (IAG43_15495).
(8) L-Histidinol phosphate => L-Histidinol. L-Histidinol phosphate + H2O <=> L-Histidinol + Orthophosphate (R03013, EC 3.1.3.15). Catalysed by histidinol-phosphatase: hisN (IAG43_21350).
(9) L-Histidinol => L-Histidinal. L-Histidinol + NAD+ <=> L-Histidinal + NADH + H+ (R03012, EC 1.1.1.23). Catalysed by histidinol dehydrogenase: hisD (IAG43_07635).
(10) L-Histidinal => L-Histidine. L-Histidinal + H2O + NAD+ <=> L-Histidine + NADH + H+ (R01163, EC 1.1.1.23). Catalysed by histidinol dehydrogenase: hisD.

[Glycolysis, core module involving three-carbon compounds (module M00002, complete in this genome)]
(1) Glycerone phosphate <=> D-Glyceraldehyde 3-phosphate. D-Glyceraldehyde 3-phosphate <=> Glycerone phosphate (R01015, EC 5.3.1.1). Catalysed by triosephosphate isomerase (TIM): IAG43_07120.
(2) D-Glyceraldehyde 3-phosphate <=> 3-Phospho-D-glyceroyl phosphate. D-Glyceraldehyde 3-phosphate + Orthophosphate + NAD+ <=> 3-Phospho-D-glyceroyl phosphate + NADH + H+ (R01061, EC 1.2.1.12). Catalysed by glyceraldehyde 3-phosphate dehydrogenase (phosphorylating): gap (IAG43_00225), gap (IAG43_07130), gap (IAG43_27115), IAG43_30450.
(3) 3-Phospho-D-glyceroyl phosphate <=> 3-Phospho-D-glycerate. ATP + 3-Phospho-D-glycerate <=> ADP + 3-Phospho-D-glyceroyl phosphate (R01512, EC 2.7.2.3). Catalysed by phosphoglycerate kinase: IAG43_07125.
(4) 3-Phospho-D-glycerate <=> 2-Phospho-D-glycerate. 2-Phospho-D-glycerate <=> 3-Phospho-D-glycerate (R01518, EC 5.4.2.11). Catalysed by 2,3-bisphosphoglycerate-dependent phosphoglycerate mutase: IAG43_14215.
(5) 2-Phospho-D-glycerate <=> Phosphoenolpyruvate. 2-Phospho-D-glycerate <=> Phosphoenolpyruvate + H2O (R00658, EC 4.2.1.11). Catalysed by enolase 1/2/3: eno (IAG43_12545).
(6) Phosphoenolpyruvate => Pyruvate. ATP + Pyruvate <=> ADP + Phosphoenolpyruvate (R00200, EC 2.7.1.40). Catalysed by pyruvate kinase: pyk (IAG43_07410), pyk (IAG43_22145).

[Threonine biosynthesis, aspartate => homoserine => threonine (module M00018, complete in this genome)]
(1) L-Aspartate => 4-Phospho-L-aspartate. Reaction R00480 (IAG43_16750), as in step 1 of module M00016.
(2) 4-Phospho-L-aspartate => L-Aspartate 4-semialdehyde. Reaction R02291 (IAG43_10485, IAG43_16755), as in step 2 of module M00016.
(3) L-Aspartate 4-semialdehyde => L-Homoserine. L-Homoserine + NAD+ <=> L-Aspartate 4-semialdehyde + NADH + H+ (R01773, EC 1.1.1.3). Catalysed by homoserine dehydrogenase: IAG43_21830. Alternatively: L-Homoserine + NADP+ <=> L-Aspartate 4-semialdehyde + NADPH + H+ (R01775, EC 1.1.1.3). Catalysed by homoserine dehydrogenase: IAG43_21830.
(4) L-Homoserine => O-Phospho-L-homoserine. ATP + L-Homoserine <=> ADP + O-Phospho-L-homoserine (R01771, EC 2.7.1.39). Catalysed by homoserine kinase: IAG43_21840.
(5) O-Phospho-L-homoserine => L-Threonine. O-Phospho-L-homoserine + H2O <=> L-Threonine + Orthophosphate (R01466, EC 4.2.3.1). Catalysed by threonine synthase: IAG43_13990, IAG43_21835, IAG43_31700.

[Ornithine biosynthesis, glutamate => ornithine (module M00028, complete in this genome)]
(1) L-Glutamate => N-Acetyl-L-glutamate. Acetyl-CoA + L-Glutamate <=> CoA + N-Acetyl-L-glutamate (R00259, EC 2.3.1.1). Catalysed by amino-acid N-acetyltransferase: IAG43_17680; glutamate N-acetyltransferase / amino-acid N-acetyltransferase: argJ (IAG43_05250); N-acetylglutamate synthase: IAG43_20945.
(2) N-Acetyl-L-glutamate => N-Acetyl-L-glutamate 5-phosphate. ATP + N-Acetyl-L-glutamate <=> ADP + N-Acetyl-L-glutamate 5-phosphate (R02649, EC 2.7.2.8). Catalysed by acetylglutamate kinase: argB (IAG43_05245), argB (IAG43_31020).
(3) N-Acetyl-L-glutamate 5-phosphate => N-Acetyl-L-glutamate 5-semialdehyde. N-Acetyl-L-glutamate 5-semialdehyde + Orthophosphate + NADP+ <=> N-Acetyl-L-glutamate 5-phosphate + NADPH + H+ (R03443, EC 1.2.1.38). Catalysed by N-acetyl-gamma-glutamyl-phosphate reductase: IAG43_05255.
(4) N-Acetyl-L-glutamate 5-semialdehyde => N-Acetylornithine. N-Acetylornithine + 2-Oxoglutarate <=> N-Acetyl-L-glutamate 5-semialdehyde + L-Glutamate (R02283, EC 2.6.1.11). Catalysed by acetylornithine/N-succinyldiaminopimelate aminotransferase: IAG43_05240.
(5) N-Acetylornithine => L-Ornithine. N-Acetylornithine + L-Glutamate <=> L-Ornithine + N-Acetyl-L-glutamate (R02282, EC 2.3.1.35). Catalysed by glutamate N-acetyltransferase / amino-acid N-acetyltransferase: argJ.

[Pentose phosphate pathway, non-oxidative phase, fructose-6P => ribose-5P (module M00007, complete in this genome)]
(1) D-Fructose 6-phosphate + D-Glyceraldehyde 3-phosphate <=> D-Erythrose 4-phosphate + D-Xylulose 5-phosphate (R01067, EC 2.2.1.1). Catalysed by transketolase: IAG43_02430, IAG43_07070, IAG43_28555, IAG43_28560.
(2) D-Erythrose 4-phosphate + D-Fructose 6-phosphate <=> Sedoheptulose 7-phosphate + D-Glyceraldehyde 3-phosphate. Sedoheptulose 7-phosphate + D-Glyceraldehyde 3-phosphate <=> D-Erythrose 4-phosphate + D-Fructose 6-phosphate (R08575, EC 2.2.1.2). Catalysed by transaldolase: tal (IAG43_07075).
(3) Sedoheptulose 7-phosphate + D-Glyceraldehyde 3-phosphate <=> D-Ribose 5-phosphate + D-Xylulose 5-phosphate (R01641, EC 2.2.1.1). Catalysed by transketolase: IAG43_02430, IAG43_07070, IAG43_28555, IAG43_28560.
(4) D-Xylulose 5-phosphate <=> D-Ribulose 5-phosphate. D-Ribulose 5-phosphate <=> D-Xylulose 5-phosphate (R01529, EC 5.1.3.1). Catalysed by ribulose-phosphate 3-epimerase: rpe (IAG43_04665).
(5) D-Ribulose 5-phosphate <=> D-Ribose 5-phosphate. D-Ribose 5-phosphate <=> D-Ribulose 5-phosphate (R01056, EC 5.3.1.6). Catalysed by ribose 5-phosphate isomerase B: IAG43_10430.

[Serine biosynthesis, glycerate-3P => serine (module M00020, complete in this genome)]
(1) 3-Phospho-D-glycerate <=> 3-Phosphonooxypyruvate. 3-Phospho-D-glycerate + NAD+ <=> 3-Phosphonooxypyruvate + NADH + H+ (R01513, EC 1.1.1.95). Catalysed by D-3-phosphoglycerate dehydrogenase / 2-oxoglutarate reductase: IAG43_22740.
(2) 3-Phosphonooxypyruvate <=> O-Phospho-L-serine. O-Phospho-L-serine + 2-Oxoglutarate <=> 3-Phosphonooxypyruvate + L-Glutamate (R04173, EC 2.6.1.52). Catalysed by phosphoserine aminotransferase: serC (IAG43_13530).
(3) O-Phospho-L-serine => L-Serine. O-Phospho-L-serine + H2O <=> L-Serine + Orthophosphate (R00582, EC 3.1.3.3). Catalysed by phosphoserine phosphatase: serB (IAG43_06555).

[Citrate cycle, first carbon oxidation, oxaloacetate => 2-oxoglutarate (module M00010, complete in this genome)]
(1) Oxaloacetate + Acetyl-CoA => Citrate. Citrate + CoA <=> Acetyl-CoA + H2O + Oxaloacetate (R00351, EC 2.3.3.1). Catalysed by citrate synthase: IAG43_10775, IAG43_13450.
(2) Citrate => Isocitrate. Citrate <=> cis-Aconitate + H2O (R01325, EC 4.2.1.3). Catalysed by aconitate hydratase: acnA (IAG43_25860). Then: Isocitrate <=> cis-Aconitate + H2O (R01900, EC 4.2.1.3). Catalysed by aconitate hydratase: acnA. Alternatively: Citrate <=> Isocitrate (R01324, EC 4.2.1.3). Catalysed by aconitate hydratase: acnA.
(3) Isocitrate => 2-Oxoglutarate. Isocitrate + NADP+ <=> Oxalosuccinate + NADPH + H+ (R01899, EC 1.1.1.42). Catalysed by isocitrate dehydrogenase: IAG43_02990. Then: Oxalosuccinate <=> 2-Oxoglutarate + CO2 (R00268, EC 1.1.1.42). Catalysed by isocitrate dehydrogenase: IAG43_02990. Alternatively: Isocitrate + NADP+ <=> 2-Oxoglutarate + CO2 + NADPH + H+ (R00267, EC 1.1.1.42). Catalysed by isocitrate dehydrogenase: IAG43_02990.

[Proline biosynthesis, glutamate => proline (module M00015, complete in this genome)]
(1) L-Glutamate => L-Glutamyl 5-phosphate. ATP + L-Glutamate <=> ADP + L-Glutamyl 5-phosphate (R00239, EC 2.7.2.11). Catalysed by glutamate 5-kinase: IAG43_10190.
(2) L-Glutamyl 5-phosphate => L-Glutamate 5-semialdehyde. L-Glutamate 5-semialdehyde + Orthophosphate + NADP+ <=> L-Glutamyl 5-phosphate + NADPH + H+ (R03313, EC 1.2.1.41). Catalysed by glutamate-5-semialdehyde dehydrogenase: IAG43_10180.
(3) L-Glutamate 5-semialdehyde => (S)-1-Pyrroline-5-carboxylate. L-Glutamate 5-semialdehyde <=> (S)-1-Pyrroline-5-carboxylate + H2O (R03314). Non-enzymatic.
(4) (S)-1-Pyrroline-5-carboxylate => L-Proline. L-Proline + NADP+ <=> (S)-1-Pyrroline-5-carboxylate + NADPH + H+ (R01251, EC 1.5.1.2). Catalysed by pyrroline-5-carboxylate reductase: proC (IAG43_17825).

[Arginine biosynthesis, ornithine => arginine (module M00844, complete in this genome)]
(1) Carbamoyl phosphate + L-Ornithine => L-Citrulline. Carbamoyl phosphate + L-Ornithine <=> Orthophosphate + L-Citrulline (R01398, EC 2.1.3.3). Catalysed by ornithine carbamoyltransferase: argF (IAG43_25315).
(2) L-Citrulline + L-Aspartate => N-(L-Arginino)succinate. ATP + L-Citrulline + L-Aspartate <=> AMP + Diphosphate + N-(L-Arginino)succinate (R01954, EC 6.3.4.5). Catalysed by argininosuccinate synthase: IAG43_05215.
(3) N-(L-Arginino)succinate => L-Arginine + Fumarate. N-(L-Arginino)succinate <=> Fumarate + L-Arginine (R01086, EC 4.3.2.1). Catalysed by argininosuccinate lyase: argH (IAG43_05210).

[Cysteine biosynthesis, homocysteine + serine => cysteine (module M00338, complete in this genome)]
(1) L-Serine + L-Homocysteine => L-Cystathionine. L-Serine + L-Homocysteine <=> L-Cystathionine + H2O (R01290, EC 4.2.1.22). Catalysed by cystathionine beta-synthase: IAG43_12445.
(2) L-Cystathionine => L-Cysteine. L-Cystathionine + H2O <=> L-Cysteine + Ammonia + 2-Oxobutanoate (R01001, EC 4.4.1.1). Catalysed by cystathionine gamma-lyase: IAG43_15550.

[Methionine biosynthesis, aspartate => homoserine => methionine (module M00017, partly present)]
(1) L-Aspartate => 4-Phospho-L-aspartate. Reaction R00480 (IAG43_16750), as in step 1 of module M00016.
(2) 4-Phospho-L-aspartate => L-Aspartate 4-semialdehyde. Reaction R02291 (IAG43_10485, IAG43_16755), as in step 2 of module M00016.
(3) L-Aspartate 4-semialdehyde => L-Homoserine. Reaction R01773 (IAG43_21830), as in step 3 of module M00018. Alternatively: Reaction R01775 (IAG43_21830), as in step 3 of module M00018.
(4) L-Homoserine => O-Succinyl-L-homoserine. Reaction R01777. No gene is listed for this step.
(5) O-Succinyl-L-homoserine => L-Cystathionine. O-Succinyl-L-homoserine + L-Cysteine <=> L-Cystathionine + Succinate (R03260, EC 2.5.1.48). Catalysed by cystathionine gamma-synthase: IAG43_19995.
(6) From the product of step 3: L-Homoserine => O-Phospho-L-homoserine. Reaction R01771 (IAG43_21840), as in step 4 of module M00018.
(7) O-Phospho-L-homoserine => L-Cystathionine. Reaction R13363. No gene is listed for this step.
(8) L-Cystathionine => L-Homocysteine. L-Cystathionine + H2O <=> L-Homocysteine + Ammonia + Pyruvate (R01286, EC 4.4.1.13). Catalysed by cysteine-S-conjugate beta-lyase: IAG43_16570.
(9) L-Homocysteine => L-Methionine. 5-Methyltetrahydrofolate + L-Homocysteine <=> Tetrahydrofolate + L-Methionine (R00946, EC 2.1.1.13). Catalysed by 5-methyltetrahydrofolate--homocysteine methyltransferase: metH (IAG43_05635). Alternatively: 5-Methyltetrahydropteroyltri-L-glutamate + L-Homocysteine <=> Tetrahydropteroyltri-L-glutamate + L-Methionine (R04405, EC 2.1.1.14). Catalysed by 5-methyltetrahydropteroyltriglutamate--homocysteine methyltransferase: metE (IAG43_24440).

[Shikimate pathway, phosphoenolpyruvate + erythrose-4P => chorismate (module M00022, partly present)]
(1) Phosphoenolpyruvate + D-Erythrose 4-phosphate => 2-Dehydro-3-deoxy-D-arabino-heptonate 7-phosphate. Phosphoenolpyruvate + D-Erythrose 4-phosphate + H2O <=> 2-Dehydro-3-deoxy-D-arabino-heptonate 7-phosphate + Orthophosphate (R01826, EC 2.5.1.54). Catalysed by 3-deoxy-7-phosphoheptulonate synthase: IAG43_07975, IAG43_30925.
(2) 2-Dehydro-3-deoxy-D-arabino-heptonate 7-phosphate => 3-Dehydroquinate. 2-Dehydro-3-deoxy-D-arabino-heptonate 7-phosphate <=> 3-Dehydroquinate + Orthophosphate (R03083, EC 4.2.3.4). Catalysed by shikimate kinase / 3-dehydroquinate synthase: IAG43_04790.
(3) 3-Dehydroquinate => 3-Dehydroshikimate. 3-Dehydroquinate <=> 3-Dehydroshikimate + H2O (R03084, EC 4.2.1.10). Catalysed by 3-dehydroquinate dehydratase II: aroQ (IAG43_04785).
(4) 3-Dehydroshikimate => Shikimate. Reaction R02413. No gene is listed for this step.
(5) Shikimate => Shikimate 3-phosphate. ATP + Shikimate <=> ADP + Shikimate 3-phosphate (R02412, EC 2.7.1.71). Catalysed by shikimate kinase: IAG43_04795; shikimate kinase / 3-dehydroquinate synthase: IAG43_04790.
(6) Shikimate 3-phosphate => 5-O-(1-Carboxyvinyl)-3-phosphoshikimate. Phosphoenolpyruvate + Shikimate 3-phosphate <=> Orthophosphate + 5-O-(1-Carboxyvinyl)-3-phosphoshikimate (R03460, EC 2.5.1.19). Catalysed by 3-phosphoshikimate 1-carboxyvinyltransferase: aroA (IAG43_21365), aroA (IAG43_23430).
(7) 5-O-(1-Carboxyvinyl)-3-phosphoshikimate => Chorismate. 5-O-(1-Carboxyvinyl)-3-phosphoshikimate <=> Chorismate + Orthophosphate (R01714, EC 4.2.3.5). Catalysed by chorismate synthase: aroC (IAG43_04800).

[Tryptophan biosynthesis, chorismate => tryptophan (module M00023, partly present)]
(1) Chorismate => Anthranilate. Chorismate + Ammonia <=> Anthranilate + Pyruvate + H2O (R00985, EC 4.1.3.27). Catalysed by anthranilate synthase component I: IAG43_07580. Alternatively: Chorismate + L-Glutamine <=> Anthranilate + Pyruvate + L-Glutamate (R00986, EC 4.1.3.27). Catalysed by anthranilate synthase component I: IAG43_07580.
(2) Anthranilate => N-(5-Phospho-D-ribosyl)anthranilate. N-(5-Phospho-D-ribosyl)anthranilate + Diphosphate <=> Anthranilate + 5-Phospho-alpha-D-ribose 1-diphosphate (R01073, EC 2.4.2.18). Catalysed by anthranilate phosphoribosyltransferase: trpD (IAG43_08130).
(3) N-(5-Phospho-D-ribosyl)anthranilate <=> 1-(2-Carboxyphenylamino)-1-deoxy-D-ribulose 5-phosphate (R03509, EC 5.3.1.24). Catalysed by phosphoribosyl isomerase A: priA.
(4) 1-(2-Carboxyphenylamino)-1-deoxy-D-ribulose 5-phosphate => Indoleglycerol phosphate. 1-(2-Carboxyphenylamino)-1-deoxy-D-ribulose 5-phosphate <=> Indoleglycerol phosphate + CO2 + H2O (R03508, EC 4.1.1.48). Catalysed by indole-3-glycerol phosphate synthase: trpC (IAG43_07560).
(5) Indoleglycerol phosphate => L-Tryptophan. L-Serine + Indoleglycerol phosphate <=> L-Tryptophan + D-Glyceraldehyde 3-phosphate + H2O (R02722, EC 4.2.1.20). Catalysed by tryptophan synthase alpha chain: IAG43_07550; tryptophan synthase beta chain: trpB (IAG43_07555).

[Phenylalanine biosynthesis, chorismate => phenylpyruvate => phenylalanine (module M00024, partly present)]
(1) Chorismate <=> Prephenate (R01715, EC 5.4.99.5). Catalysed by chorismate mutase: IAG43_07440; chorismate mutase: IAG43_19130, IAG43_25465.
(2) Prephenate => Phenylpyruvate. Prephenate <=> Phenylpyruvate + H2O + CO2 (R01373, EC 4.2.1.51). Catalysed by prephenate dehydratase: pheA (IAG43_15420).
(3) Phenylpyruvate => L-Phenylalanine. L-Phenylalanine + 2-Oxoglutarate <=> Phenylpyruvate + L-Glutamate (R00694, EC 2.6.1.1, 2.6.1.9). Catalysed by aspartate aminotransferase: IAG43_00750, IAG43_18635; histidinol-phosphate aminotransferase: IAG43_06820, IAG43_07630, hisC.

[Tyrosine biosynthesis, chorismate => HPP => tyrosine (module M00025, partly present)]
(1) Chorismate => Prephenate. Reaction R01715 (IAG43_07440, IAG43_19130, IAG43_25465), as in step 1 of module M00024.
(2) Prephenate => 3-(4-Hydroxyphenyl)pyruvate. Prephenate + NAD+ <=> 3-(4-Hydroxyphenyl)pyruvate + CO2 + NADH + H+ (R01728, EC 1.3.1.12). Catalysed by prephenate dehydrogenase: IAG43_06295.
(3) 3-(4-Hydroxyphenyl)pyruvate => L-Tyrosine. L-Tyrosine + 2-Oxoglutarate <=> 3-(4-Hydroxyphenyl)pyruvate + L-Glutamate (R00734, EC 2.6.1.1, 2.6.1.9). Catalysed by aspartate aminotransferase: IAG43_00750, IAG43_18635; histidinol-phosphate aminotransferase: IAG43_06820, IAG43_07630, hisC.

[Lysine biosynthesis, mediated by LysW, 2-aminoadipate => lysine (module M00031, partly present)]
(1) L-2-Aminoadipate => LysW-gamma-L-alpha-aminoadipate. L-2-Aminoadipate + alpha-Aminoadipate carrier protein LysW + ATP <=> LysW-gamma-L-alpha-aminoadipate + ADP + Orthophosphate (R09775, EC 6.3.2.43). Catalysed by [lysine-biosynthesis-protein LysW]---L-2-aminoadipate ligase: IAG43_00720.
(2) LysW-gamma-L-alpha-aminoadipate => LysW-gamma-L-alpha-aminoadipyl 6-phosphate. LysW-gamma-L-alpha-aminoadipate + ATP <=> LysW-gamma-L-alpha-aminoadipyl 6-phosphate + ADP (R09776, EC 2.7.2.17). Catalysed by [amino group carrier protein]-L-2-aminoadipate/L-glutamate 6-kinase: IAG43_00730.
(3) LysW-gamma-L-alpha-aminoadipyl 6-phosphate => LysW-gamma-L-alpha-aminoadipate 6-semialdehyde. LysW-gamma-L-alpha-aminoadipyl 6-phosphate + NADPH + H+ <=> LysW-gamma-L-alpha-aminoadipate 6-semialdehyde + NADP+ + Orthophosphate (R09777, EC 1.2.1.103). Catalysed by [amino group carrier protein]-6-phospho-L-2-aminoadipate/5-phospho-L-glutamate reductase: argC (IAG43_00725).
(4) LysW-gamma-L-alpha-aminoadipate 6-semialdehyde => LysW-gamma-L-lysine. Reaction R09778. No gene is listed for this step.
(5) LysW-gamma-L-lysine => L-Lysine. Reaction R09779. No gene is listed for this step.

[Isoleucine biosynthesis, pyruvate => 2-oxobutanoate (module M00535, partly present)]
(1) Pyruvate => (R)-2-Methylmalate. Reaction R07399. No gene is listed for this step.
(2) (R)-2-Methylmalate => 2-Methylmaleate. (R)-2-Methylmalate <=> 2-Methylmaleate + H2O (R03896, EC 4.2.1.35). Catalysed by 3-isopropylmalate/(R)-2-methylmalate dehydratase large subunit: leuC (IAG43_22965); 3-isopropylmalate/(R)-2-methylmalate dehydratase small subunit: leuD (IAG43_22970).
(3) 2-Methylmaleate => D-erythro-3-Methylmalate. 2-Methylmaleate + H2O <=> D-erythro-3-Methylmalate (R03898, EC 4.2.1.35). Catalysed by 3-isopropylmalate/(R)-2-methylmalate dehydratase large subunit: leuC; 3-isopropylmalate/(R)-2-methylmalate dehydratase small subunit: leuD.
(4) D-erythro-3-Methylmalate => 2-Oxobutanoate. 2-Oxobutanoate + CO2 + NADH + H+ <=> D-erythro-3-Methylmalate + NAD+ (R00994, EC 1.1.1.85). Catalysed by 3-isopropylmalate dehydrogenase: IAG43_22780.

[Formaldehyde assimilation, ribulose monophosphate pathway (module M00345, partly present)]
(1) D-Ribulose 5-phosphate + Formaldehyde <=> D-arabino-Hex-3-ulose 6-phosphate. Reaction R05338. No gene is listed for this step.
(2) D-arabino-Hex-3-ulose 6-phosphate <=> D-Fructose 6-phosphate. Reaction R05339. No gene is listed for this step.
(3) D-Fructose 6-phosphate <=> D-Fructose 1,6-bisphosphate. ATP + D-Fructose 6-phosphate <=> ADP + D-Fructose 1,6-bisphosphate (R00756, EC 2.7.1.11). Catalysed by ATP-dependent phosphofructokinase / diphosphate-dependent phosphofructokinase: IAG43_03595, IAG43_22160.
(4) D-Fructose 1,6-bisphosphate <=> D-Glyceraldehyde 3-phosphate. D-Fructose 1,6-bisphosphate <=> Glycerone phosphate + D-Glyceraldehyde 3-phosphate (R01068, EC 4.1.2.13). Catalysed by fructose-bisphosphate aldolase, class II: fbaA (IAG43_16565), IAG43_28600.

[Further reactions]
- L-Threonine => 2-Oxobutanoate. L-Threonine <=> 2-Oxobutanoate + Ammonia (R00996, EC 4.3.1.19). Catalysed by threonine dehydratase: IAG43_20020, IAG43_25525.
- L-Methionine => S-Adenosyl-L-methionine. Orthophosphate + Diphosphate + S-Adenosyl-L-methionine <=> ATP + L-Methionine + H2O (R00177, EC 2.5.1.6). Catalysed by S-adenosylmethionine synthetase: IAG43_04695, IAG43_22440, IAG43_33775.
- LysW-L-glutamate => LysW-L-glutamyl 5-phosphate. LysW-L-glutamate + ATP <=> LysW-L-glutamyl 5-phosphate + ADP (R10930, EC 2.7.2.19). Catalysed by [amino group carrier protein]-L-2-aminoadipate/L-glutamate 6-kinase: IAG43_00730.
- LysW-L-glutamyl 5-phosphate => LysW-L-glutamate 5-semialdehyde. LysW-L-glutamyl 5-phosphate + NADPH + H+ <=> LysW-L-glutamate 5-semialdehyde + NADP+ + Orthophosphate (R10931, EC 1.2.1.106). Catalysed by [amino group carrier protein]-6-phospho-L-2-aminoadipate/5-phospho-L-glutamate reductase: argC.
- L-Arogenate => L-Phenylalanine. L-Arogenate <=> L-Phenylalanine + H2O + CO2 (R00691, EC 4.2.1.51). Catalysed by prephenate dehydratase: pheA.
- O-Acetyl-L-serine + Hydrogen sulfide => L-Cysteine. O-Acetyl-L-serine + Hydrogen sulfide <=> L-Cysteine + Acetate (R00897, EC 2.5.1.47). Catalysed by cysteine synthase: IAG43_03165.
- D-Ribose 5-phosphate => 5-Phospho-alpha-D-ribose 1-diphosphate. ATP + D-Ribose 5-phosphate <=> AMP + 5-Phospho-alpha-D-ribose 1-diphosphate (R01049, EC 2.7.6.1). Catalysed by ribose-phosphate pyrophosphokinase: IAG43_12690.
- N6-(L-1,3-Dicarboxypropyl)-L-lysine => L-Lysine. N6-(L-1,3-Dicarboxypropyl)-L-lysine + NAD+ + H2O <=> L-Lysine + 2-Oxoglutarate + NADH + H+ (R00715, EC 1.5.1.7). Catalysed by saccharopine dehydrogenase (NAD+, L-lysine forming): IAG43_31770.
- L-Aspartate 4-semialdehyde => L-2,4-Diaminobutanoate. L-Glutamate + L-Aspartate 4-semialdehyde <=> 2-Oxoglutarate + L-2,4-Diaminobutanoate (R06977, EC 2.6.1.76). Catalysed by diaminobutyrate-2-oxoglutarate transaminase: ectB (IAG43_06845), IAG43_23920.
- Pyruvate => Oxaloacetate. ATP + Pyruvate + HCO3- <=> ADP + Orthophosphate + Oxaloacetate (R00344, EC 6.4.1.1). Catalysed by pyruvate carboxylase: IAG43_01735.
- 3-Methyl-2-oxobutanoic acid => alpha-Isopropylmalate. alpha-Isopropylmalate + CoA <=> Acetyl-CoA + 3-Methyl-2-oxobutanoic acid + H2O (R01213, EC 2.3.3.13). Catalysed by 2-isopropylmalate synthase: leuA (IAG43_09935), IAG43_22810.
- alpha-Isopropylmalate => (2R,3S)-3-Isopropylmalate. (2R,3S)-3-Isopropylmalate <=> alpha-Isopropylmalate (R10170, EC 4.2.1.33). Catalysed by 3-isopropylmalate/(R)-2-methylmalate dehydratase large subunit: leuC; 3-isopropylmalate/(R)-2-methylmalate dehydratase small subunit: leuD.
- (2R,3S)-3-Isopropylmalate => 4-Methyl-2-oxopentanoate. (2R,3S)-3-Isopropylmalate + NAD+ <=> 4-Methyl-2-oxopentanoate + CO2 + NADH + H+ (R10052, EC 1.1.1.85). Catalysed by 3-isopropylmalate dehydrogenase: IAG43_22780.
- L-Aspartate <=> Oxaloacetate. L-Aspartate + 2-Oxoglutarate <=> Oxaloacetate + L-Glutamate (R00355, EC 2.6.1.1). Catalysed by aspartate aminotransferase: IAG43_00750, IAG43_18635.
- L-Aspartate => L-Alanine. L-Aspartate <=> L-Alanine + CO2 (R00397, EC 4.1.1.12). Catalysed by aspartate 4-decarboxylase: IAG43_26770.
- L-Aspartate => L-Asparagine. ATP + L-Aspartate + L-Glutamine + H2O <=> AMP + Diphosphate + L-Asparagine + L-Glutamate (R00578, EC 6.3.5.4). Catalysed by asparagine synthase (glutamine-hydrolysing): asnB (IAG43_29285), asnB (IAG43_29500).
- L-Glutamate => L-Glutamine. ATP + L-Glutamate + Ammonia <=> ADP + Orthophosphate + L-Glutamine (R00253, EC 6.3.1.2). Catalysed by glutamine synthetase: IAG43_05390, glnA (IAG43_08455), IAG43_08510, IAG43_08680.
- L-Glutamine => L-Glutamate. 2 L-Glutamate + NADP+ <=> L-Glutamine + 2-Oxoglutarate + NADPH + H+ (R00114, EC 1.4.1.13). Catalysed by glutamate synthase (NADPH) large chain: gltB (IAG43_07495); glutamate synthase (NADPH) small chain: IAG43_07490.
- L-Threonine <=> Glycine. L-Threonine <=> Glycine + Acetaldehyde (R00751, EC 4.1.2.48). Catalysed by threonine aldolase: IAG43_03280.
- Glycine <=> L-Serine. 5,10-Methylenetetrahydrofolate + Glycine + H2O <=> Tetrahydrofolate + L-Serine (R00945, EC 2.1.2.1). Catalysed by glycine hydroxymethyltransferase: IAG43_19415, IAG43_21880, IAG43_22465.
- L-Serine => Pyruvate. L-Serine <=> Pyruvate + Ammonia (R00220, EC 4.3.1.17, 4.3.1.19). Catalysed by L-serine dehydratase: IAG43_22460; threonine dehydratase: IAG43_20020, IAG43_25525.
- 2-Oxoglutarate <=> L-Glutamate. L-Alanine + 2-Oxoglutarate <=> Pyruvate + L-Glutamate (R00258, EC 2.6.1.2). Catalysed by alanine-synthesizing transaminase: IAG43_07250, IAG43_20140.
- (S)-1-Pyrroline-5-carboxylate => L-Proline. L-Proline + NAD+ <=> (S)-1-Pyrroline-5-carboxylate + NADH + H+ (R01248, EC 1.5.1.2). Catalysed by pyrroline-5-carboxylate reductase: proC.
- O-Phospho-L-serine => L-Cysteine. O-Phospho-L-serine + Hydrogen sulfide <=> L-Cysteine + Orthophosphate (R07274, EC 2.5.1.47). Catalysed by cysteine synthase: IAG43_03165.
- L-Histidinol => L-Histidine. L-Histidinol + 2 NAD+ + H2O <=> L-Histidine + 2 NADH + 2 H+ (R01158, EC 1.1.1.23). Catalysed by histidinol dehydrogenase: hisD.
- L-Leucine <=> 4-Methyl-2-oxopentanoate. L-Leucine + 2-Oxoglutarate <=> 4-Methyl-2-oxopentanoate + L-Glutamate (R01090, EC 2.6.1.42). Catalysed by branched-chain amino acid aminotransferase: IAG43_05065, IAG43_22785, IAG43_29455.

[Modules complete in this genome]
- Valine/isoleucine biosynthesis, pyruvate => valine / 2-oxobutanoate => isoleucine (M00019)
- Serine biosynthesis, glycerate-3P => serine (M00020)
- Histidine biosynthesis, PRPP => histidine (M00026)
- Ornithine biosynthesis, glutamate => ornithine (M00028)
- Ectoine biosynthesis, aspartate => ectoine (M00033)
- Cysteine biosynthesis, homocysteine + serine => cysteine (M00338)
- Citrate cycle, first carbon oxidation, oxaloacetate => 2-oxoglutarate (M00010)
- Glycolysis, core module involving three-carbon compounds (M00002)
- PRPP biosynthesis, ribose-5P => PRPP (M00005)
- Pentose phosphate pathway, non-oxidative phase, fructose-6P => ribose-5P (M00007)
- Proline biosynthesis, glutamate => proline (M00015)
- Lysine biosynthesis, succinyl-DAP pathway, aspartate => lysine (M00016)
- Threonine biosynthesis, aspartate => homoserine => threonine (M00018)
- Isoleucine biosynthesis, threonine => 2-oxobutanoate => isoleucine (M00570)
- Leucine biosynthesis, 2-oxoisovalerate => 2-oxoisocaproate (M00432)
- Arginine biosynthesis, ornithine => arginine (M00844)
